bin15_IDBA_re-assembly_contigs.fa_assembly.RAST.mdl (vicru93/Community-scale-metabolic-modelling-in-AD): Lysine degradation
Organism: an organism or community that the file does not name
4 reactions and 7 genes.
The model file names no subsystems; reactions are grouped by the subsystem or pathway that their identifiers have in BiGG, VMH, KEGG or MetaCyc, so a group may be only a fragment of its pathway.

- L-Lysine <=> L-beta-Lysine in the cytosol. L-Lysine 2,3-aminomutase (EC 5.4.3.2), encoded by bin15_IDBA_re-assembly_contigs.fa_assembly.RAST.CDS.478 and bin15_IDBA_re-assembly_contigs.fa_assembly.RAST.CDS.478_mRNA. Rhea 19178, 19180; KEGG R00461; MetaNetX MNXR101254.
- L-beta-Lysine <=> (3S,5S)-3,5-Diaminocaproate in the cytosol. (3S)-3,6-Diaminohexanoate 5,6-aminomutase (EC 5.4.3.3), encoded by bin15_IDBA_re-assembly_contigs.fa_assembly.RAST.CDS.475 and bin15_IDBA_re-assembly_contigs.fa_assembly.RAST.CDS.818 and bin15_IDBA_re-assembly_contigs.fa_assembly.RAST.CDS.817. Rhea 21739; KEGG R03275; MetaNetX MNXR108068.
- Butyrate + Acetoacetyl-CoA => Butyryl-CoA + Acetoacetate in the cytosol. Butanoyl-CoA:acetoacetate CoA-transferase (EC 2.8.3.9), encoded by bin15_IDBA_re-assembly_contigs.fa_assembly.RAST.CDS.820 and bin15_IDBA_re-assembly_contigs.fa_assembly.RAST.CDS.820_mRNA. Rhea 12963, 12964; KEGG R01365; MetaNetX MNXR106951.
- 2-Oxo-6-aminocaproate => H2O + H+ + delta1-Piperideine-2-carboxylate in the cytosol. 6-Amino-2-oxohexanoate cyclation, no gene assigned. Rhea 31070; KEGG R04175; MetaNetX MNXR95853.

Genes: bin15_IDBA_re-assembly_contigs.fa_assembly.RAST.CDS.478, bin15_IDBA_re-assembly_contigs.fa_assembly.RAST.CDS.478_mRNA, bin15_IDBA_re-assembly_contigs.fa_assembly.RAST.CDS.820, bin15_IDBA_re-assembly_contigs.fa_assembly.RAST.CDS.820_mRNA, bin15_IDBA_re-assembly_contigs.fa_assembly.RAST.CDS.475, bin15_IDBA_re-assembly_contigs.fa_assembly.RAST.CDS.818, bin15_IDBA_re-assembly_contigs.fa_assembly.RAST.CDS.817